# Cardiolipin Biosynthesis CL(i-13:0/i-21:0/i-20:0/i-18:0) (SMP0060107, PW061054)

Organism: Homo sapiens
Category: Disease

## Description
Cardiolipin (CL) is an important component of the inner mitochondrial membrane where it constitutes about 20% of the total lipid composition. It is essential for the optimal function of numerous enzymes that are involved in mitochondrial energy metabolism. (Wikipedia) Cardiolipin biosynthesis occurs mainly in the mitochondria, but there also exists an alternative synthesis route for CDP-diacylglycerol that takes place in the endoplasmic reticulum. This second route may supplement this pathway. All membrane-localized enzymes are coloured dark green in the image. First, dihydroxyacetone phosphate (or glycerone phosphate) from glycolysis is used by the cytosolic enzyme glycerol-3-phosphate dehydrogenase [NAD(+)] to synthesize sn-glycerol 3-phosphate. Second, the mitochondrial outer membrane enzyme glycerol-3-phosphate acyltransferase esterifies an acyl-group to the sn-1 position of sn-glycerol 3-phosphate to form 1-acyl-sn-glycerol 3-phosphate (lysophosphatidic acid or LPA). Third, the enzyme 1-acyl-sn-glycerol-3-phosphate acyltransferase converts LPA into phosphatidic acid (PA or 1,2-diacyl-sn-glycerol 3-phosphate) by esterifying an acyl-group to the sn-2 position of the glycerol backbone. PA is then transferred to the inner mitochondrial membrane to continue cardiolipin synthesis. Fourth, magnesium-dependent phosphatidate cytidylyltransferase catalyzes the conversion of PA into CDP-diacylglycerol. Fifth, CDP-diacylglycerol--glycerol-3-phosphate 3-phosphatidyltransferase synthesizes phosphatidylglycerophosphate (PGP). Sixth, phosphatidylglycerophosphatase and protein-tyrosine phosphatase dephosphorylates PGP to form phosphatidylglycerol (PG). Last, cardiolipin synthase catalyzes the synthesis of cardiolipin by transferring a phosphatidyl group from a second CDP-diacylglycerol to PG. It requires a divalent metal cation cofactor. Newly synthesized cardiolipins undergo remodeling, a process carried out by the enzyme tafazzin. A mutated tafazzin gene disrupts this post-synthetic remodeling and causes Barth syndrome (BTHS), an X-linked human disease (PMID: 16973164). BTHS patients seem to lack acyl specificity and consequently, many potential cardiolipin species can exist (PMID: 16226238).

## Reactions
1. NADH + Dihydroxyacetone phosphate + Hydrogen Ion => NAD + Glycerol 3-phosphate; catalyst: Glycerol-3-phosphate dehydrogenase [NAD(+)], cytoplasmic (GPD1)
2. Isotridecanoyl-CoA + Glycerol 3-phosphate => Coenzyme A + LPA(i-13:0/0:0); catalyst: Glycerol-3-phosphate acyltransferase 1, mitochondrial (GPAM)
3. LPA(i-13:0/0:0) + Isoheneicosanoyl-CoA => Coenzyme A + PA(i-13:0/i-21:0); catalyst: 1-acyl-sn-glycerol-3-phosphate acyltransferase epsilon (AGPAT5)
4. Cytidine triphosphate + PA(i-13:0/i-21:0) => CDP-DG(i-13:0/i-21:0) + Pyrophosphate; catalyst: Phosphatidate cytidylyltransferase 2 (CDS2); EC 2.7.7.41
5. CDP-DG(i-13:0/i-21:0) + Glycerol 3-phosphate => Cytidine monophosphate + PGP(i-13:0/i-21:0); catalyst: CDP-diacylglycerol--glycerol-3-phosphate 3-phosphatidyltransferase, mitochondrial (PGS1); EC 2.7.8.5
6. PGP(i-13:0/i-21:0) + Water => PG(i-13:0/i-21:0) + Phosphate; catalyst: Phosphatidylglycerophosphatase and protein-tyrosine phosphatase 1 (PTPMT1)
7. CDP-DG(i-20:0/i-18:0) + PG(i-13:0/i-21:0) => CL(i-13:0/i-21:0/i-20:0/i-18:0) + Cytidine monophosphate; catalyst: Cardiolipin synthase (CRLS1)

## Linked pathways
Glycolysis via Dihydroxyacetone phosphate

## Proteins
Phosphatidate cytidylyltransferase 2 (CDS2, O95674); Cardiolipin synthase (CRLS1, Q9UJA2); CDP-diacylglycerol--glycerol-3-phosphate 3-phosphatidyltransferase, mitochondrial (PGS1, Q32NB8); Glycerol-3-phosphate acyltransferase 1, mitochondrial (GPAM, Q9HCL2); Glycerol-3-phosphate dehydrogenase [NAD(+)], cytoplasmic (GPD1, P21695); Phosphatidylglycerophosphatase and protein-tyrosine phosphatase 1 (PTPMT1, Q8WUK0); 1-acyl-sn-glycerol-3-phosphate acyltransferase epsilon (AGPAT5, Q9NUQ2)

## Metabolites
CDP-DG(i-13:0/i-21:0); CDP-DG(i-20:0/i-18:0); CL(i-13:0/i-21:0/i-20:0/i-18:0); Coenzyme A; Cytidine monophosphate; Cytidine triphosphate; Dihydroxyacetone phosphate; Glycerol 3-phosphate; Hydrogen Ion; Isoheneicosanoyl-CoA; Isotridecanoyl-CoA; LPA(i-13:0/0:0); NAD; NADH; PA(i-13:0/i-21:0); PG(i-13:0/i-21:0); PGP(i-13:0/i-21:0); Phosphate; Pyrophosphate; Water

## References
PMID 16678169, PMID 21173190, PMID 22409430, PMID 18238778, PMID 16460752, PMID 24549054, PMID 7772607, PMID 14702039, PMID 17974005